Aminobenzoate degradation in Escherichia coli DEC4D
Subsystem of AGORA2 Escherichia coli DEC4D, a genome-scale metabolic model of Escherichia coli DEC4D, version 2.01. It holds 4 reactions and 5 genes.

- 4-hydroxybenzoate + H+ ⇌ CO2 + Phenol in the cytosol. 4 hydroxybenzoate carboxy lyase phenol forming, encoded by BC60_RS02080.
- 4-nitrophenyl phosphate(2-) + H2O → H+ + phosphate + 4-Hydroxynitrobenzene, p-Nitrophenol in the cytosol. 4-Nitrophenyl phosphate phosphohydrolase (EC 3.1.3.1, 3.1.3.2, 3.1.3.41), encoded by WP_000985542.1 or WP_000114286.1.
- anthranilate + ATP ⇌ N-Adenylylanthranilate + Diphosphate in the cytosol. ATP:anthranilate N-adenylyltransferase, encoded by BC60_RS00205.
- Benzamide + H2O → benzoate + Ammonium in the cytosol. Acylamide aminohydrolase (EC 3.5.1.4), encoded by BC60_RS24070.

Genes: BC60_RS02080, WP_000985542.1, WP_000114286.1, BC60_RS00205, BC60_RS24070